AGORA2 Salmonella enterica subsp enterica serovar Newport str CVM N18486: Lysine metabolism
Organism: Salmonella enterica subsp enterica serovar Newport str CVM N18486
22 reactions and 27 genes.

1. 2-oxodipate:lipoamide 2-oxidoreductase(decarboxylating and acceptor-succinylating)
   2-oxoadipate(2-) + Coenzyme A + Nicotinamide adenine dinucleotide => Carbon dioxide + glutaryl-CoA(5-) + Nicotinamide adenine dinucleotide - reduced  (cytosol)
   Genes: WP_000972963.1

2. Lysine biosynthesis AAA pathway 2/AcetylCoA to Lysine
   N2-Acetyl-L-aminoadipyl-delta-phosphate + Nicotinamide adenine dinucleotide phosphate - reduced => N2-Acetyl-L-aminoadipate semialdehyde + Nicotinamide adenine dinucleotide phosphate + hydrogenphosphate  (cytosol)
   Genes: SEEN486_RS03940 or WP_000799940.1 or WP_001289141.1
   MetaNetX MNXR22677

3. N2-(D-1-carboxylethyl)-L-lysine:NADP+ oxidoreductase (L-lysine-forming)
   Water + Lysopine + Nicotinamide adenine dinucleotide phosphate <=> proton + L-lysine + Nicotinamide adenine dinucleotide phosphate - reduced + Pyruvate  (cytosol)
   Genes: SEEN486_RS11380 or WP_000412193.1

4. Lysine 2,3-aminomutase (EC 5.4.3.2)
   L-lysine <=> (3S)-3,6-Diaminohexanoate  (cytosol)
   Genes: SEEN486_RS08120
   MetaNetX MNXR3345

5. lysine decarboxylase, EC 4.1.1.18
   proton + L-lysine => 1,5-Diaminopentane + Carbon dioxide  (cytosol)
   Genes: (WP_000978691.1 or WP_001278580.1) or SEEN486_RS22200 or SEEN486_RS10565
   MetaNetX MNXR3346

6. Cadaverine aminotranferase
   1,5-Diaminopentane + 2-Oxoglutarate => L-glutamate + Water + proton + Piperideine  (cytosol)

7. 5-aminopentanoate:2-oxoglutarate aminotransferase, EC 2.6.1.48
   5-Aminopentanoate + 2-Oxoglutarate <=> L-glutamate + 5-Oxopentanoate  (cytosol)
   MetaNetX MNXR30727

8. succinyldiaminopimelate transaminase, EC 2.6.1.17
   2-Oxoglutarate + N-Succinyl-LL-2,6-diaminoheptanedioate <=> L-glutamate + N-Succinyl-2-L-amino-6-oxoheptanedioate  (cytosol)
   Genes: 858306.3.4470_8.peg
   MetaNetX MNXR32377

9. glutarate-semialdehyde:NAD+ oxidoreductase, EC 1.2.1.20
   Water + Nicotinamide adenine dinucleotide + 5-Oxopentanoate <=> Glutarate + 2 proton + Nicotinamide adenine dinucleotide - reduced  (cytosol)
   MetaNetX MNXR4009

10. glutaryl-CoA synthetase, EC 6.2.1.6
   ATP + Coenzyme A + Glutarate => ADP + glutaryl-CoA(5-) + hydrogenphosphate  (cytosol)

11. Piperideine dehydrogenase, EC 1.5.1
   2 Water + Nicotinamide adenine dinucleotide + Piperideine => 5-Aminopentanoate + proton + Nicotinamide adenine dinucleotide - reduced  (cytosol)

12. Lysine racemase
   L-lysine <=> D-lysine  (cytosol)
   Genes: SEEN486_RS21345 or SEEN486_RS06105

13. D-2,6-Diaminohexanoic acid 5,6-aminomutase
   D-lysine <=> 2,5-Diaminohexanoate  (cytosol)
   Genes: WP_000045262.1

14. 4-hydroxy-tetrahydrodipicolinate synthase
   L-Aspartate 4-semialdehyde + Pyruvate <=> 4-hydroxy-tetrahydrodipicolinate + Water + proton  (cytosol)
   Genes: 858306.3.3414.peg or 858306.3.597.peg

15. 4-hydroxy-tetrahydrodipicolinate reductase
   4-hydroxy-tetrahydrodipicolinate + proton + Nicotinamide adenine dinucleotide - reduced <=> Water + Nicotinamide adenine dinucleotide + 2,3,4,5-Tetrahydrodipicolinate  (cytosol)
   Genes: 858306.3.1673.peg

16. tetrahydrodipicolinate succinylase, EC 2.3.1.117
   Water + Succinyl-CoA + 2,3,4,5-Tetrahydrodipicolinate => Coenzyme A + N-Succinyl-2-L-amino-6-oxoheptanedioate  (cytosol)
   Genes: 858306.3.523.peg
   MetaNetX MNXR5036

17. N-acetyl-L,L-diaminopimelate deacetylase, EC 3.5.1.47
   Water + N6-Acetyl-LL-2,6-diaminoheptanedioate <=> LL-2,6-Diaminoheptanedioate + Acetate  (cytosol)
   Genes: 858306.3.43_17.peg
   MetaNetX MNXR6536

18. diaminopimelate epimerase, EC 5.1.1.7
   LL-2,6-Diaminoheptanedioate <=> meso-2,6-Diaminoheptanedioate  (cytosol)
   Genes: SEEN486_RS05930 or WP_001160671.1
   MetaNetX MNXR1432

19. diaminopimelate decarboxylase, EC 4.1.1.20
   meso-2,6-Diaminoheptanedioate + proton => Carbon dioxide + L-lysine  (cytosol)
   Genes: 858306.3.3330_21.peg or 858306.3.54_22.peg or 858306.3.960_21.peg
   MetaNetX MNXR1430

20. HMR 6975, EC 2.1.1.43
   S-Adenosyl-L-methionine + Peptidyl-L-lysine => Protein N6-Methyl-L-Lysine + S-Adenosyl-L-homocysteine  (cytosol)
   Genes: SEEN486_RS20780
   Rhea 51739; KEGG R03875

21. S-Adenosyl-L-Methionine:Cytochrome-C-L-Lysine N6-Methyltransferase, EC 2.1.1.43
   Protein N6-Methyl-L-Lysine + S-Adenosyl-L-methionine => Protein N6,N6-dimethyl-L-lysine + S-Adenosyl-L-homocysteine  (cytosol)
   Genes: SEEN486_RS20780
   Rhea 54199; KEGG R04866

22. succinyl-diaminopimelate desuccinylase, EC 3.5.1.18
   Water + N-Succinyl-LL-2,6-diaminoheptanedioate => LL-2,6-Diaminoheptanedioate + Succinate  (cytosol)
   Genes: 858306.3.603.peg
   MetaNetX MNXR4792